One subsystem of Lactobacillus plantarum strain AG30 (Tjmoutinho/Lactobacillus), a genome-scale metabolic model of Lactiplantibacillus plantarum: 6 reactions and 5 genes.
The model file names no subsystems; reactions are grouped by the subsystem or pathway that their identifiers have in BiGG, VMH, KEGG or MetaCyc, so a group may be only a fragment of its pathway.

1. chenodeoxycholoyltaurine amidohydrolase, EC 3.5.1.24, 3.5.1.74
   H2O + Taurochenodeoxycholate ⇌ Taurine + Chenodiol  (cytosol)
   Genes: 1590_._141_._peg_._3018

2. Taurocholate amidohydrolase, EC 3.5.1.24
   H2O + Taurocholate ⇌ Taurine + Cholate  (cytosol)
   Genes: 1590_._141_._peg_._3018

3. Glycocholate amidohydrolase, EC 3.5.1.24
   H2O + Glycocholate ⇌ Glycine + Cholate  (cytosol)
   Genes: 1590_._141_._peg_._3018

4. Glycochenodeoxycholate amidohydrolase, EC 3.5.1.24
   H2O + Glycochenodeoxycholate ⇌ Glycine + Chenodiol  (cytosol)
   Genes: 1590_._141_._peg_._3018

5. 3alpha,7alpha,12alpha-trihydroxy-5beta-cholanoyl-CoA:propanoyl-CoA C-acyltransferase, EC 2.3.1.176
   Propionyl-CoA + Choloyl-CoA ⇌ CoA + 3alpha,7alpha,12alpha-Trihydroxy-5beta-24-oxocholestanoyl-CoA  (cytosol)
   Genes: 1590_._141_._peg_._1392 or 1590_._141_._peg_._2416 or 1590_._141_._peg_._2504 or 1590_._141_._peg_._2971

6. Propanoyl-CoA:acetyl-CoA C-acyltransferase, EC 2.3.1.176
   Propionyl-CoA + Chenodeoxycholoyl-CoA ⇌ CoA + 3alpha,7alpha-Dihydroxy-5beta-24-oxocholestanoyl-CoA  (cytosol)
   Genes: 1590_._141_._peg_._1392 or 1590_._141_._peg_._2416 or 1590_._141_._peg_._2504 or 1590_._141_._peg_._2971

Genes: 1590_._141_._peg_._3018, 1590_._141_._peg_._1392, 1590_._141_._peg_._2416, 1590_._141_._peg_._2504, 1590_._141_._peg_._2971

Subsystem: Primary bile acid biosynthesis